iML976 (RamanLab/minRerouting): Membrane Lipid Metabolism
Organism: Escherichia coli str. K-12 substr. MG1655
38 reactions and 10 genes.
The model file names no subsystems; reactions are grouped by the subsystem or pathway that their identifiers have in BiGG, VMH, KEGG or MetaCyc, so a group may be only a fragment of its pathway.

1. Acetyl-CoA acyltransferase (hexadecanoyl-CoA), (r)
   3-Oxooctadecanoyl-CoA + CoA <-> Acetyl-CoA + Palmitoyl-CoA (n-C16:0CoA)  (cytosol)
   Genes: fadI [b2342] or fadA [b3845]

2. Acetyl-CoA C-acetyltransferase, EC 2.3.1.9
   2 Acetyl-CoA <-> Acetoacetyl-CoA + CoA  (cytosol)
   Genes: fadI [b2342] or fadA [b3845]

3. 3-hydroxyacyl-CoA dehydrogenase (acetoacetyl-CoA), EC 1.1.1.35
   Acetoacetyl-CoA + H+ + NADH <-> (S)-3-Hydroxybutanoyl-CoA + NAD+  (cytosol)
   Genes: fadB [b3846] or fadJ [b2341]

4. 3-hydroxyacyl-CoA dehydratase (3-hydroxybutanoyl-CoA), EC 4.2.1.150, 4.2.1.17, 4.2.1.55
   (S)-3-Hydroxybutanoyl-CoA <-> Crotonoyl-CoA + H2O  (cytosol)
   Genes: fadJ [b2341] or fadB [b3846]

5. Acetyl-CoA C-acyltransferase (butanoyl-CoA) (r), EC 2.3.1.16, 2.3.1.9
   Acetyl-CoA + Butanoyl-CoA <-> 3-Oxohexanoyl-CoA + CoA  (cytosol)
   Genes: fadI [b2342] or fadA [b3845]

6. 3-hydroxyacyl-CoA dehydrogenase (3-oxohexanoyl-CoA), EC 1.1.1.211, 1.1.1.35
   3-Oxohexanoyl-CoA + H+ + NADH <-> (S)-3-Hydroxyhexanoyl-CoA + NAD+  (cytosol)
   Genes: fadB [b3846] or fadJ [b2341]

7. 3-hydroxyacyl-CoA dehydratase (3-hydroxyhexanoyl-CoA), EC 4.2.1.17, 4.2.1.74
   (S)-3-Hydroxyhexanoyl-CoA <-> H2O + Trans-Hex-2-enoyl-CoA  (cytosol)
   Genes: fadJ [b2341] or fadB [b3846]

8. Acyl-CoA dehydrogenase (hexanoyl-CoA), EC 1.3.99.3
   FAD + Hexanoyl-CoA (n-C6:0CoA) <-> FADH2 + Trans-Hex-2-enoyl-CoA  (cytosol)
   Genes: fadE [b0221]

9. Acetyl-CoA C-acyltransferase (hexanoyl-CoA) (r), EC 2.3.1.9
   Acetyl-CoA + Hexanoyl-CoA (n-C6:0CoA) <-> 3-Oxooctanoyl-CoA + CoA  (cytosol)
   Genes: fadI [b2342] or fadA [b3845]

10. 3-hydroxyacyl-CoA dehydrogenase (3-oxooctanoyl-CoA), EC 1.1.1.211, 1.1.1.35
   3-Oxooctanoyl-CoA + H+ + NADH <-> (S)-3-Hydroxyoctanoyl-CoA + NAD+  (cytosol)
   Genes: fadB [b3846] or fadJ [b2341]

11. 3-hydroxyacyl-CoA dehydratase (3-hydroxyoctanoyl-CoA), EC 4.2.1.17, 4.2.1.74
   (S)-3-Hydroxyoctanoyl-CoA <-> H2O + Trans-Oct-2-enoyl-CoA  (cytosol)
   Genes: fadJ [b2341] or fadB [b3846]

12. Acyl-CoA dehydrogenase (octanoyl-CoA), EC 1.3.3.6, 1.3.8.7, 1.3.8.8
   FAD + Octanoyl-CoA (n-C8:0CoA) <-> FADH2 + Trans-Oct-2-enoyl-CoA  (cytosol)
   Genes: fadE [b0221]

13. Acetyl-CoA C-acyltransferase (octanoyl-CoA) (r), EC 2.3.1.16, 2.3.1.9
   Acetyl-CoA + Octanoyl-CoA (n-C8:0CoA) <-> 3-Oxodecanoyl-CoA + CoA  (cytosol)
   Genes: fadI [b2342] or fadA [b3845]

14. 3-hydroxyacyl-CoA dehydrogenase (3-oxodecanoyl-CoA), EC 1.1.1.211, 1.1.1.35
   3-Oxodecanoyl-CoA + H+ + NADH <-> (S)-3-Hydroxydecanoyl-CoA + NAD+  (cytosol)
   Genes: fadB [b3846] or fadJ [b2341]

15. 3-hydroxyacyl-CoA dehydratase (3-hydroxydecanoyl-CoA), EC 4.2.1.17, 4.2.1.74
   (S)-3-Hydroxydecanoyl-CoA <-> Trans-Dec-2-enoyl-CoA + H2O  (cytosol)
   Genes: fadJ [b2341] or fadB [b3846]

16. Acyl-CoA dehydrogenase (decanoyl-CoA), EC 1.3.99.3
   Decanoyl-CoA (n-C10:0CoA) + FAD <-> Trans-Dec-2-enoyl-CoA + FADH2  (cytosol)
   Genes: fadE [b0221]

17. Acetyl-CoA C-acyltransferase (decanoyl-CoA) (r), EC 2.3.1.9
   Acetyl-CoA + Decanoyl-CoA (n-C10:0CoA) <-> 3-Oxododecanoyl-CoA + CoA  (cytosol)
   Genes: fadA [b3845] or fadI [b2342]

18. 3-hydroxyacyl-CoA dehydrogenase (3-oxododecanoyl-CoA), EC 1.1.1.211, 1.1.1.35
   3-Oxododecanoyl-CoA + H+ + NADH <-> (S)-3-Hydroxydodecanoyl-CoA + NAD+  (cytosol)
   Genes: fadB [b3846] or fadJ [b2341]

19. 3-hydroxyacyl-CoA dehydratase (3-hydroxydodecanoyl-CoA), EC 4.2.1.17, 4.2.1.74
   (S)-3-Hydroxydodecanoyl-CoA <-> Trans-Dodec-2-enoyl-CoA + H2O  (cytosol)
   Genes: fadJ [b2341] or fadB [b3846]

20. Acyl-CoA dehydrogenase (dodecanoyl-CoA), EC 1.3.3.6, 1.3.8.7, 1.3.8.8
   Dodecanoyl-CoA (n-C12:0CoA) + FAD <-> Trans-Dodec-2-enoyl-CoA + FADH2  (cytosol)
   Genes: fadE [b0221]

21. Acetyl-CoA C-acyltransferase (dodecanoyl-CoA) (r), EC 2.3.1.16, 2.3.1.9
   Acetyl-CoA + Dodecanoyl-CoA (n-C12:0CoA) <-> 3-Oxotetradecanoyl-CoA + CoA  (cytosol)
   Genes: fadI [b2342] or fadA [b3845]

22. 3-hydroxyacyl-CoA dehydrogenase (3-oxotetradecanoyl-CoA), EC 1.1.1.211, 1.1.1.35
   3-Oxotetradecanoyl-CoA + H+ + NADH <-> (S)-3-Hydroxytetradecanoyl-CoA + NAD+  (cytosol)
   Genes: fadB [b3846] or fadJ [b2341]

23. 3-hydroxyacyl-CoA dehydratase (3-hydroxytetradecanoyl-CoA), EC 4.2.1.17, 4.2.1.74
   (S)-3-Hydroxytetradecanoyl-CoA <-> H2O + Trans-Tetradec-2-enoyl-CoA  (cytosol)
   Genes: fadJ [b2341] or fadB [b3846]

24. Acyl-CoA dehydrogenase (tetradecanoyl-CoA), EC 1.3.3.6, 1.3.8.7, 1.3.8.8
   FAD + Tetradecanoyl-CoA (n-C14:0CoA) <-> FADH2 + Trans-Tetradec-2-enoyl-CoA  (cytosol)
   Genes: fadE [b0221]

25. 3-cis-2-trans-enoyl-CoA isomerase, EC 5.3.3.8
   Tetradecenoyl-CoA (n-C14:1CoA) <-> Trans-Tetradec-2-enoyl-CoA  (cytosol)
   Genes: fadB [b3846]

26. Acetyl-CoA C-acyltransferase (tetradecanoyl-CoA) (r), EC 2.3.1.155, 2.3.1.16, 2.3.1.9
   Acetyl-CoA + Tetradecanoyl-CoA (n-C14:0CoA) <-> 3-Oxohexadecanoyl-CoA + CoA  (cytosol)
   Genes: fadI [b2342] or fadA [b3845]

27. 3-hydroxyacyl-CoA dehydrogenase (3-oxohexadecanoyl-CoA), EC 1.1.1.211, 1.1.1.35
   3-Oxohexadecanoyl-CoA + H+ + NADH <-> (S)-3-Hydroxyhexadecanoyl-CoA + NAD+  (cytosol)
   Genes: fadJ [b2341] or fadB [b3846]

28. 3-hydroxyacyl-CoA dehydratase (3-hydroxyhexadecanoyl-CoA), EC 4.2.1.17, 4.2.1.74
   (S)-3-Hydroxyhexadecanoyl-CoA <-> H2O + Trans-Hexadec-2-enoyl-CoA  (cytosol)
   Genes: fadJ [b2341] or fadB [b3846]

29. Acyl-CoA dehydrogenase (hexadecanoyl-CoA), EC 1.3.3.6, 1.3.8.7, 1.3.8.8
   FAD + Palmitoyl-CoA (n-C16:0CoA) <-> FADH2 + Trans-Hexadec-2-enoyl-CoA  (cytosol)
   Genes: fadE [b0221]

30. 3-cis-2-trans-enoyl-CoA isomerase, EC 5.3.3.8
   Hexadecenoyl-CoA (n-C16:1CoA) <-> Trans-Hexadec-2-enoyl-CoA  (cytosol)
   Genes: fadB [b3846]

31. Acetyl-CoA carboxylase, EC 6.4.1.2
   Acetyl-CoA + ATP + Bicarbonate -> ADP + H+ + Malonyl CoA + Phosphate  (cytosol)
   Genes: accD [b2316] and accB [b3255] and accC [b3256] and accA [b0185]

32. Acyl-CoA dehydrogenase (butanoyl-CoA), EC 1.3.3.6, 1.3.8.1, 1.3.8.7
   Butanoyl-CoA + FAD -> Crotonoyl-CoA + FADH2  (cytosol)
   Genes: fadE [b0221]

33. Acyl-CoA dehydrogenase (octadecanoyl-CoA)
   FAD + Stearoyl-CoA (n-C18:0CoA) <-> FADH2 + Trans-Octadec-2-enoyl-CoA  (cytosol)
   Genes: fadE [b0221]

34. 3-cis-2-trans-enoyl-CoA isomerase, EC 5.3.3.8
   Octadecenoyl-CoA (n-C18:1CoA) <-> Trans-Octadec-2-enoyl-CoA  (cytosol)
   Genes: fadB [b3846]

35. 3-hydroxyacyl-CoA dehydratase (3-hydroxyoctadecanoyl-CoA), EC 4.2.1.134, 4.2.1.17
   (S)-3-Hydroxyoctadecanoyl-CoA <-> H2O + Trans-Octadec-2-enoyl-CoA  (cytosol)
   Genes: fadJ [b2341] or fadB [b3846]

36. 3-hydroxyacyl-CoA dehydrogenase (3-oxooctadecanoyl-CoA), peroxisomal, EC 1.1.1.35
   3-Oxooctadecanoyl-CoA + H+ + NADH <-> (S)-3-Hydroxyoctadecanoyl-CoA + NAD+  (cytosol)
   Genes: fadB [b3846] or fadJ [b2341]

37. Malonyl-ACP decarboxylase, EC 2.3.1, 4.1.1.87
   H+ + Malonyl-[acyl-carrier protein] -> Acetyl-ACP + CO2  (cytosol)
   Genes: fabB [b2323]

38. Beta-ketoacyl-ACP synthase, EC 2.3.1.-, 2.3.1.179, 2.3.1.180
   Acetyl-ACP + H+ + Malonyl-[acyl-carrier protein] -> Acyl carrier protein + Acetoacetyl-ACP + CO2  (cytosol)
   Genes: fabB [b2323]

Genes: fadI, fadA, accD, accB, accC, accA, fadE, fadB, fadJ, fabB